One subsystem of output_pathwaytools_ec042 (PaulineGHG/aucomana), a genome-scale metabolic model of an organism or community that the file does not name: 4 reactions and 10 genes.

- H+ + 2 pyruvate -> (S)-2-acetolactate + CO2 in the cytosol. putative acetolactate synthase isozyme I small subunit (partial), encoded by (EC042_0079) or (EC042_4146) or (EC042_0080) or (EC042_4147) or (EC042_4026) or (EC042_4025) or (EC042_4756A).
- (S)-2-acetolactate + NADPH + H+ -> (2R)-2,3-dihydroxy-3-methylbutanoate + NADP+ in the cytosol. ketol-acid reductoisomerase, encoded by EC042_4152.
- (2R)-2,3-dihydroxy-3-methylbutanoate -> H2O + 3-methyl-2-oxobutanoate in the cytosol. dihydroxy-acid dehydratase, encoded by EC042_4149.
- L-valine + 2-oxoglutarate <-> L-glutamate + 3-methyl-2-oxobutanoate in the cytosol. branched-chain amino-acid aminotransferase, encoded by EC042_4148.

Genes: EC042_4152, EC042_0079, EC042_4146, EC042_0080, EC042_4147, EC042_4026, EC042_4025, EC042_4756A, EC042_4148, EC042_4149

Subsystem: L-valine biosynthesis